A KEGG organism pathway
Organism: Pseudomonas juntendi (Prokaryotes > Bacteria > other Gammaproteobacteria > Pseudomonas) (part 2 of 2)
Genes are placed on KEGG's reference pathway by orthology. The organism may not use every step.

Reaction sequence 15
7) Cobalt-precorrin 5A => Cobalt-precorrin 5B. Cobalt-precorrin 5A + H2O <=> Cobalt-precorrin 5B + Acetaldehyde (R07772, EC 3.7.1.12). Catalysed by cobalt-precorrin 5A hydrolase: L1P09_12130; cobalt-precorrin 5A hydrolase / cobalt-factor III methyltransferase / precorrin-3B C17-methyltransferase: cobJ.
8) Cobalt-precorrin 5B => Cobalt-precorrin 6. Cobalt-precorrin 5B + S-Adenosyl-L-methionine <=> Cobalt-precorrin 6 + S-Adenosyl-L-homocysteine (R07773, EC 2.1.1.195). Catalysed by cobalt-precorrin-5B (C1)-methyltransferase: L1P09_22330.
9) Cobalt-precorrin 6 => Cobalt-dihydro-precorrin 6. Cobalt-precorrin 6 + NADH + H+ <=> Cobalt-dihydro-precorrin 6 + NAD+ (R05812, EC 1.3.1.106). Catalysed by precorrin-6A/cobalt-precorrin-6A reductase: L1P09_22335.
10) Cobalt-dihydro-precorrin 6 => Cobalt-precorrin 7. Cobalt-dihydro-precorrin 6 + S-Adenosyl-L-methionine <=> Cobalt-precorrin 7 + S-Adenosyl-L-homocysteine + CO2 (R07774, EC 2.1.1.196). Catalysed by precorrin-6B C5,15-methyltransferase / cobalt-precorrin-6B C5,C15-methyltransferase: cbiE (L1P09_22325).
11) Cobalt-precorrin 7 => Cobalt-precorrin 8. Cobalt-precorrin 7 + S-Adenosyl-L-methionine <=> Cobalt-precorrin 8 + S-Adenosyl-L-homocysteine (R07775, EC 2.1.1.289). Catalysed by precorrin-6B C5,15-methyltransferase / cobalt-precorrin-6B C5,C15-methyltransferase: cbiE.
12) Cobalt-precorrin 8 <=> Cobyrinate (R05814, EC 5.4.99.60). Catalysed by precorrin-8X/cobalt-precorrin-8 methylmutase: L1P09_22315.
13) Cobyrinate => Cob(II)yrinate a,c diamide. Cobyrinate + 2 L-Glutamine + 2 ATP + 2 H2O <=> Cob(II)yrinate a,c diamide + 2 L-Glutamate + 2 ADP + 2 Orthophosphate (R05815, EC 6.3.5.11). Catalysed by cobyrinic acid a,c-diamide synthase: L1P09_05630.

Reaction sequence 16
1) Uroporphyrinogen III => Precorrin 2. Reaction R03194 (cysG, cobA, L1P09_00785), as in step 6 of reaction sequence 5.
2) Precorrin 2 => Precorrin 3A. S-Adenosyl-L-methionine + Precorrin 2 <=> S-Adenosyl-L-homocysteine + Precorrin 3A + H+ (R03948, EC 2.1.1.130). Catalysed by precorrin-2/cobalt-factor-2 C20-methyltransferase: L1P09_22310.
3) Precorrin 3A => Precorrin 3B. Precorrin 3A + Oxygen + NADH + H+ <=> Precorrin 3B + NAD+ + H2O (R05217, EC 1.14.13.83). Catalysed by precorrin-3B synthase: cobG (L1P09_22320).
4) Precorrin 3B => Precorrin 4. S-Adenosyl-L-methionine + Precorrin 3B <=> S-Adenosyl-L-homocysteine + Precorrin 4 (R05180, EC 2.1.1.131). Catalysed by cobalt-precorrin 5A hydrolase / cobalt-factor III methyltransferase / precorrin-3B C17-methyltransferase: cobJ.
5) Precorrin 4 => Precorrin 5. S-Adenosyl-L-methionine + Precorrin 4 <=> S-Adenosyl-L-homocysteine + Precorrin 5 (R05181, EC 2.1.1.133). Catalysed by precorrin-4/cobalt-precorrin-4 C11-methyltransferase: cobM.
6) Precorrin 5 => Precorrin 6X. Precorrin 6X + Acetate + S-Adenosyl-L-homocysteine <=> Precorrin 5 + S-Adenosyl-L-methionine + H2O (R05219, EC 2.1.1.152). Catalysed by precorrin-6A synthase: cobF (L1P09_14675).
7) Precorrin 6X => Precorrin 6Y. Precorrin 6Y + NADP+ <=> Precorrin 6X + NADPH + H+ (R05150, EC 1.3.1.54). Catalysed by precorrin-6A/cobalt-precorrin-6A reductase: L1P09_22335.
8) Precorrin 6Y => Precorrin 8X. 2 S-Adenosyl-L-methionine + Precorrin 6Y <=> 2 S-Adenosyl-L-homocysteine + Precorrin 8X + CO2 (R05149, EC 2.1.1.132). Catalysed by precorrin-6B C5,15-methyltransferase / cobalt-precorrin-6B C5,C15-methyltransferase: cbiE.
9) Precorrin 8X <=> Hydrogenobyrinate (R05177, EC 5.4.99.61). Catalysed by precorrin-8X/cobalt-precorrin-8 methylmutase: L1P09_22315.
10) Hydrogenobyrinate => Hydrogenobyrinate a,c diamide. Hydrogenobyrinate + 2 L-Glutamine + 2 ATP + 2 H2O <=> Hydrogenobyrinate a,c diamide + 2 Orthophosphate + 2 L-Glutamate + 2 ADP (R05224, EC 6.3.5.9). Catalysed by cobyrinic acid a,c-diamide synthase: L1P09_05630.
11) Hydrogenobyrinate a,c diamide => Cob(II)yrinate a,c diamide. Hydrogenobyrinate a,c diamide + Cobalt ion + ATP + H2O <=> Cob(II)yrinate a,c diamide + Orthophosphate + ADP + H+ (R05227, EC 6.6.1.2). Catalysed by cobaltochelatase CobN: cobN (L1P09_13740).

Reaction sequence 17 (genes listed for only part of it)
1) Malonyl-[acyl-carrier protein] => Malonyl-[acp] methyl ester. S-Adenosyl-L-methionine + Malonyl-[acyl-carrier protein] <=> S-Adenosyl-L-homocysteine + Malonyl-[acp] methyl ester (R09543, EC 2.1.1.197). Catalysed by malonyl-CoA O-methyltransferase: bioC (L1P09_01705).
2) Malonyl-[acp] methyl ester => 3-Ketoglutaryl-[acp] methyl ester. Malonyl-[acp] methyl ester + Malonyl-[acyl-carrier protein] <=> 3-Ketoglutaryl-[acp] methyl ester + CO2 + Acyl-carrier protein (R10115, EC 2.3.1.179, 2.3.1.41). Catalysed by 3-oxoacyl-[acyl-carrier-protein] synthase I: fabB (L1P09_16465); 3-oxoacyl-[acyl-carrier-protein] synthase II: fabF (L1P09_18440).
3) 3-Ketoglutaryl-[acp] methyl ester => 3-Hydroxyglutaryl-[acp] methyl ester. 3-Ketoglutaryl-[acp] methyl ester + NADPH + H+ <=> 3-Hydroxyglutaryl-[acp] methyl ester + NADP+ (R10116, EC 1.1.1.100). Catalysed by 3-oxoacyl-[acyl-carrier protein] reductase: L1P09_02800, fabG (L1P09_18450), L1P09_18765.
4) 3-Hydroxyglutaryl-[acp] methyl ester => Enoylglutaryl-[acp] methyl ester. 3-Hydroxyglutaryl-[acp] methyl ester <=> Enoylglutaryl-[acp] methyl ester + H2O (R10117, EC 4.2.1.59). Catalysed by 3-hydroxyacyl-[acyl-carrier-protein] dehydratase: fabZ (L1P09_05300).
5) Enoylglutaryl-[acp] methyl ester => Glutaryl-[acp] methyl ester. Reaction R10118. No gene is listed for this step.
6) Glutaryl-[acp] methyl ester => 3-Ketopimeloyl-[acp] methyl ester. Glutaryl-[acp] methyl ester + Malonyl-[acyl-carrier protein] <=> 3-Ketopimeloyl-[acp] methyl ester + CO2 + Acyl-carrier protein (R10119, EC 2.3.1.179, 2.3.1.41). Catalysed by 3-oxoacyl-[acyl-carrier-protein] synthase I: fabB; 3-oxoacyl-[acyl-carrier-protein] synthase II: fabF.
7) 3-Ketopimeloyl-[acp] methyl ester => 3-Hydroxypimeloyl-[acp] methyl ester. 3-Ketopimeloyl-[acp] methyl ester + NADPH + H+ <=> 3-Hydroxypimeloyl-[acp] methyl ester + NADP+ (R10120, EC 1.1.1.100). Catalysed by 3-oxoacyl-[acyl-carrier protein] reductase: L1P09_02800, fabG, L1P09_18765.
8) 3-Hydroxypimeloyl-[acp] methyl ester => Enoylpimeloyl-[acp] methyl ester. 3-Hydroxypimeloyl-[acp] methyl ester <=> Enoylpimeloyl-[acp] methyl ester + H2O (R10121, EC 4.2.1.59). Catalysed by 3-hydroxyacyl-[acyl-carrier-protein] dehydratase: fabZ.
9) Enoylpimeloyl-[acp] methyl ester => Pimeloyl-[acyl-carrier protein] methyl ester. Reaction R10122. No gene is listed for this step.
10) Pimeloyl-[acyl-carrier protein] methyl ester => Pimeloyl-[acyl-carrier protein]. Pimeloyl-[acyl-carrier protein] methyl ester + H2O <=> Pimeloyl-[acyl-carrier protein] + Methanol (R09725, EC 3.1.1.85). Catalysed by pimeloyl-[acyl-carrier protein] methyl ester esterase: L1P09_01700.

Reaction sequence 18 (genes listed for only part of it)
1) GTP => 2,5-Diamino-6-(5-phospho-D-ribosylamino)pyrimidin-4(3H)-one. Reaction R00425 (ribA, L1P09_02490, L1P09_14830), as in step 1 of reaction sequence 3.
2) 2,5-Diamino-6-(5-phospho-D-ribosylamino)pyrimidin-4(3H)-one => Dihydroneopterin phosphate. Reaction R11072. No gene is listed for this step.
3) Dihydroneopterin phosphate => 7,8-Dihydroneopterin. Reaction R04621. No gene is listed for this step.
4) 7,8-Dihydroneopterin => 6-(Hydroxymethyl)-7,8-dihydropterin. 7,8-Dihydroneopterin <=> Glycolaldehyde + 6-(Hydroxymethyl)-7,8-dihydropterin (R03504, EC 4.1.2.25). Catalysed by 7,8-dihydroneopterin aldolase/epimerase/oxygenase: folB (L1P09_01840).
5) 6-(Hydroxymethyl)-7,8-dihydropterin => 6-Hydroxymethyl-7,8-dihydropterin diphosphate. ATP + 6-(Hydroxymethyl)-7,8-dihydropterin <=> AMP + 6-Hydroxymethyl-7,8-dihydropterin diphosphate (R03503, EC 2.7.6.3). Catalysed by 2-amino-4-hydroxy-6-hydroxymethyldihydropteridine diphosphokinase: folK (L1P09_01845), folK (L1P09_21595).
6) From the product of step 4: 6-(Hydroxymethyl)-7,8-dihydropterin => Dihydropteroate. 6-(Hydroxymethyl)-7,8-dihydropterin + 4-Aminobenzoate <=> Dihydropteroate + H2O (R03066, EC 2.5.1.15). Catalysed by dihydropteroate synthase: folP (L1P09_21705).
7) From the product of step 5: 6-Hydroxymethyl-7,8-dihydropterin diphosphate => Dihydropteroate. 6-Hydroxymethyl-7,8-dihydropterin diphosphate + 4-Aminobenzoate <=> Diphosphate + Dihydropteroate (R03067, EC 2.5.1.15). Catalysed by dihydropteroate synthase: folP.
8) Dihydropteroate => Dihydrofolate. ATP + Dihydropteroate + L-Glutamate <=> ADP + Orthophosphate + Dihydrofolate (R02237, EC 6.3.2.12, 6.3.2.17). Catalysed by dihydrofolate synthase / folylpolyglutamate synthase: folC (L1P09_07010).
9) Dihydrofolate <=> Tetrahydrofolate. Tetrahydrofolate + NAD+ <=> Dihydrofolate + NADH + H+ (R00936, EC 1.5.1.3). Catalysed by dihydrofolate reductase: L1P09_23875. Alternatively: Tetrahydrofolate + NADP+ <=> Dihydrofolate + NADPH + H+ (R00939, EC 1.5.1.3). Catalysed by dihydrofolate reductase: L1P09_23875.

Reaction sequence 19 (genes listed for only part of it)
1) Sulfur-carrier protein => Adenylyl-[sulfur-carrier protein]. Reaction R07459. No gene is listed for this step.
2) Adenylyl-[sulfur-carrier protein] => Thiocarboxy-[sulfur-carrier protein]. [Enzyme]-S-sulfanylcysteine + Adenylyl-[sulfur-carrier protein] + Reduced acceptor <=> AMP + Thiocarboxy-[sulfur-carrier protein] + [Enzyme]-cysteine + Acceptor (R07461, EC 2.8.1.4). Catalysed by tRNA uracil 4-sulfurtransferase: thiI (L1P09_23390).
3) New starting compound: Glycine => Iminoglycine. Glycine + Oxygen <=> Iminoglycine + Hydrogen peroxide (R07463, EC 1.4.3.19). Catalysed by glycine oxidase: thiO (L1P09_02980).
4) 1-Deoxy-D-xylulose 5-phosphate + Iminoglycine + Thiocarboxy-[sulfur-carrier protein] => 2-[(2R,5Z)-2-Carboxy-4-methylthiazol-5(2H)-ylidene]ethyl phosphate. 1-Deoxy-D-xylulose 5-phosphate + Iminoglycine + Thiocarboxy-[sulfur-carrier protein] <=> 2-[(2R,5Z)-2-Carboxy-4-methylthiazol-5(2H)-ylidene]ethyl phosphate + Sulfur-carrier protein + 2 H2O (R10247, EC 2.8.1.10). Catalysed by thiazole synthase: L1P09_23740.
5) 2-[(2R,5Z)-2-Carboxy-4-methylthiazol-5(2H)-ylidene]ethyl phosphate => 2-(2-Carboxy-4-methylthiazol-5-yl)ethyl phosphate. Reaction R09977. No gene is listed for this step.
6) New starting compound: Aminoimidazole ribotide => 4-Amino-2-methyl-5-(phosphooxymethyl)pyrimidine. Aminoimidazole ribotide + S-Adenosyl-L-methionine <=> 4-Amino-2-methyl-5-(phosphooxymethyl)pyrimidine + 5'-Deoxyadenosine + L-Methionine + Formate + CO (R03472, EC 4.1.99.17). Catalysed by phosphomethylpyrimidine synthase: thiC (L1P09_22805).
7) 4-Amino-2-methyl-5-(phosphooxymethyl)pyrimidine => 4-Amino-5-hydroxymethyl-2-methylpyrimidine diphosphate. ATP + 4-Amino-2-methyl-5-(phosphooxymethyl)pyrimidine <=> ADP + 4-Amino-5-hydroxymethyl-2-methylpyrimidine diphosphate (R04509, EC 2.7.4.7). Catalysed by hydroxymethylpyrimidine/phosphomethylpyrimidine kinase: L1P09_22080.
8) 4-Amino-5-hydroxymethyl-2-methylpyrimidine diphosphate + 2-(2-Carboxy-4-methylthiazol-5-yl)ethyl phosphate => Thiamin monophosphate. 4-Amino-5-hydroxymethyl-2-methylpyrimidine diphosphate + 2-(2-Carboxy-4-methylthiazol-5-yl)ethyl phosphate <=> Thiamin monophosphate + Diphosphate + CO2 (R10712, EC 2.5.1.3). Catalysed by thiamine-phosphate pyrophosphorylase: thiE (L1P09_22085).
9) Thiamin monophosphate => Thiamin diphosphate. ATP + Thiamin monophosphate <=> ADP + Thiamin diphosphate (R00617, EC 2.7.4.16). Catalysed by thiamine-monophosphate kinase: thiL (L1P09_02505).

Reaction sequence 20
1) L-Glutamine => Carbamoyl phosphate. 2 ATP + L-Glutamine + HCO3- + H2O <=> 2 ADP + Orthophosphate + L-Glutamate + Carbamoyl phosphate (R00575, EC 6.3.5.5). Catalysed by carbamoyl-phosphate synthase large subunit: carB (L1P09_21735); carbamoyl-phosphate synthase small subunit: carA (L1P09_21740).
2) Carbamoyl phosphate => N-Carbamoyl-L-aspartate. Carbamoyl phosphate + L-Aspartate <=> Orthophosphate + N-Carbamoyl-L-aspartate (R01397, EC 2.1.3.2). Catalysed by aspartate carbamoyltransferase catalytic subunit: L1P09_23155.
3) N-Carbamoyl-L-aspartate => (S)-Dihydroorotate. (S)-Dihydroorotate + H2O <=> N-Carbamoyl-L-aspartate (R01993, EC 3.5.2.3). Catalysed by dihydroorotase: L1P09_12260, pyrC (L1P09_19695), L1P09_23160.
4) (S)-Dihydroorotate => Orotate. (S)-Dihydroorotate + Quinone <=> Orotate + Hydroquinone (R01868, EC 1.3.5.2). Catalysed by dihydroorotate dehydrogenase: L1P09_07425.
5) Orotate + 5-Phospho-alpha-D-ribose 1-diphosphate => Orotidine 5'-phosphate. Orotidine 5'-phosphate + Diphosphate <=> Orotate + 5-Phospho-alpha-D-ribose 1-diphosphate (R01870, EC 2.4.2.10). Catalysed by orotate phosphoribosyltransferase: pyrE (L1P09_24690).
6) Orotidine 5'-phosphate => UMP. Orotidine 5'-phosphate <=> UMP + CO2 (R00965, EC 4.1.1.23). Catalysed by orotidine-5'-phosphate decarboxylase: pyrF (L1P09_06345).

Reaction sequence 21 (genes listed for only part of it)
1) L-Valine <=> 3-Methyl-2-oxobutanoic acid. L-Valine + 2-Oxoglutarate <=> 3-Methyl-2-oxobutanoic acid + L-Glutamate (R01214, EC 2.6.1.42). Catalysed by branched-chain amino acid aminotransferase: L1P09_13750.
2) 3-Methyl-2-oxobutanoic acid => 2-Dehydropantoate. 5,10-Methylenetetrahydrofolate + 3-Methyl-2-oxobutanoic acid + H2O <=> Tetrahydrofolate + 2-Dehydropantoate (R01226, EC 2.1.2.11). Catalysed by 3-methyl-2-oxobutanoate hydroxymethyltransferase: panB (L1P09_21600).
3) 2-Dehydropantoate => (R)-Pantoate. (R)-Pantoate + NADP+ <=> 2-Dehydropantoate + NADPH + H+ (R02472, EC 1.1.1.169). Catalysed by 2-dehydropantoate 2-reductase: L1P09_09710, L1P09_10305, L1P09_15205, L1P09_20545.
4) New starting compound: L-Aspartate => beta-Alanine. Reaction R00489. No gene is listed for this step.
5) (R)-Pantoate + beta-Alanine => Pantothenate. ATP + (R)-Pantoate + beta-Alanine <=> AMP + Diphosphate + Pantothenate (R02473, EC 6.3.2.1). Catalysed by pantoate--beta-alanine ligase: panC (L1P09_21605).

Reaction sequence 22 (genes listed for only part of it)
1) Tetrahydrofolate => 5,10-Methylenetetrahydrofolate. 5,10-Methylenetetrahydrofolate + Glycine + H2O <=> Tetrahydrofolate + L-Serine (R00945, EC 2.1.2.1). Catalysed by glycine hydroxymethyltransferase: L1P09_01470, L1P09_03225.
2) 5,10-Methylenetetrahydrofolate <=> 5,10-Methenyltetrahydrofolate. 5,10-Methylenetetrahydrofolate + NADP+ <=> 5,10-Methenyltetrahydrofolate + NADPH (R01220, EC 1.5.1.5). Catalysed by methylenetetrahydrofolate dehydrogenase (NADP+) / methenyltetrahydrofolate cyclohydrolase: folD (L1P09_09555).
3) 5,10-Methenyltetrahydrofolate <=> 10-Formyltetrahydrofolate. 5,10-Methenyltetrahydrofolate + H2O <=> 10-Formyltetrahydrofolate + H+ (R01655, EC 3.5.4.9). Catalysed by methylenetetrahydrofolate dehydrogenase (NADP+) / methenyltetrahydrofolate cyclohydrolase: folD.
4) 10-Formyltetrahydrofolate => Tetrahydrofolate. Reaction R00943. No gene is listed for this step.

Further reactions
  Demethylmenaquinol => Menaquinol. Demethylmenaquinol + S-Adenosyl-L-methionine <=> Menaquinol + S-Adenosyl-L-homocysteine (R09736, EC 2.1.1.163). Catalysed by demethylmenaquinone methyltransferase / 2-methoxy-6-polyprenyl-1,4-benzoquinol methylase: ubiE.
  Coproporphyrin III => Fe-coproporphyrin III. Fe-coproporphyrin III + 2 H+ <=> Coproporphyrin III + Fe2+ (R11329, EC 4.99.1.9). Catalysed by protoporphyrin/coproporphyrin ferrochelatase: hemH.
  D-Glucose 1-phosphate => UDP-glucose. UTP + D-Glucose 1-phosphate <=> Diphosphate + UDP-glucose (R00289, EC 2.7.7.9). Catalysed by UTP--glucose-1-phosphate uridylyltransferase: galU (L1P09_15125).
  UDP-glucose => UDP-glucuronate. UDP-glucose + H2O + 2 NAD+ <=> UDP-glucuronate + 2 NADH + 2 H+ (R00286, EC 1.1.1.22). Catalysed by UDPglucose 6-dehydrogenase: L1P09_06250.
  3-Aminopropanal => beta-Alanine. 3-Aminopropanal + NAD+ + H2O <=> beta-Alanine + NADH + H+ (R00904, EC 1.2.1.3). Catalysed by aldehyde dehydrogenase (NAD+): L1P09_15230.
  8-Amino-7-(carboxyamino)nonanoate => Dethiobiotin. 8-Amino-7-(carboxyamino)nonanoate + ATP <=> Dethiobiotin + ADP + Orthophosphate (R12934, EC 6.3.3.3). Catalysed by dethiobiotin synthetase: bioD.
  Chorismate => 4-Amino-4-deoxychorismate. Chorismate + L-Glutamine <=> 4-Amino-4-deoxychorismate + L-Glutamate (R01716, EC 2.6.1.85). Catalysed by para-aminobenzoate synthetase component I: pabB (L1P09_09730).
  4-Amino-4-deoxychorismate => 4-Aminobenzoate. 4-Amino-4-deoxychorismate <=> 4-Aminobenzoate + Pyruvate (R05553, EC 4.1.3.38). Catalysed by 4-amino-4-deoxychorismate lyase: pabC (L1P09_18435).
  Phylloquinone => Phylloquinol. Phylloquinone + NADH + H+ <=> Phylloquinol + NAD+ (R03816, EC 1.6.5.2). Catalysed by NAD(P)H dehydrogenase (quinone): wrbA (L1P09_05495).
  Heme => Heme O. Heme + H2O + trans,trans-Farnesyl diphosphate <=> Heme O + Diphosphate (R07411, EC 2.5.1.141). Catalysed by heme o synthase: cyoE (L1P09_00335), cyoE (L1P09_03915).
  Heme O => Heme A. Heme O + H2O + 2 Acceptor <=> Heme A + 2 Reduced acceptor (R07412, EC 1.17.99.9). Catalysed by heme a synthase: L1P09_00330.
  GTP => 7,8-Dihydroneopterin 3'-triphosphate. GTP + H2O <=> 7,8-Dihydroneopterin 3'-triphosphate + Formate (R00424, EC 3.5.4.16). Catalysed by GTP cyclohydrolase IA: folE (L1P09_06390), folE (L1P09_12370); GTP cyclohydrolase IB: folE2 (L1P09_25065).
  7,8-Dihydroneopterin 3'-triphosphate => 6-Pyruvoyltetrahydropterin. 7,8-Dihydroneopterin 3'-triphosphate <=> 6-Pyruvoyltetrahydropterin + Triphosphate (R04286, EC 4.2.3.12). Catalysed by 6-pyruvoyltetrahydropterin/6-carboxytetrahydropterin synthase: queD (L1P09_09790).
  4-Methyl-5-(2-phosphooxyethyl)thiazole + 4-Amino-5-hydroxymethyl-2-methylpyrimidine diphosphate => Thiamin monophosphate. 4-Amino-5-hydroxymethyl-2-methylpyrimidine diphosphate + 4-Methyl-5-(2-phosphooxyethyl)thiazole <=> Diphosphate + Thiamin monophosphate (R03223, EC 2.5.1.3). Catalysed by thiamine-phosphate pyrophosphorylase: thiE.
  Menaquinone => Menaquinol. Menaquinone + H+ + NADH <=> Menaquinol + NAD+ (R02964, EC 1.6.5.2). Catalysed by NAD(P)H dehydrogenase (quinone): wrbA.
  NAD+ => NADP+. ATP + NAD+ <=> ADP + NADP+ (R00104, EC 2.7.1.23). Catalysed by NAD+ kinase: L1P09_07160.
  Dihydrofolate <=> Folate. Dihydrofolate + NAD+ <=> Folate + NADH + H+ (R02235, EC 1.5.1.3). Catalysed by dihydrofolate reductase: L1P09_23875.
  Folate => Tetrahydrofolate. Tetrahydrofolate + 2 NAD+ <=> Folate + 2 NADH + 2 H+ (R00937, EC 1.5.1.3). Catalysed by dihydrofolate reductase: L1P09_23875.
  Tetrahydrofolate <=> THF-L-glutamate. ATP + Tetrahydrofolate + L-Glutamate <=> ADP + Orthophosphate + THF-L-glutamate (R00942, EC 6.3.2.17). Catalysed by dihydrofolate synthase / folylpolyglutamate synthase: folC.
  Folate => Tetrahydrofolate. Tetrahydrofolate + 2 NADP+ <=> Folate + 2 NADPH + 2 H+ (R00940, EC 1.5.1.3). Catalysed by dihydrofolate reductase: L1P09_23875.
  Dihydrofolate <=> Folate. Dihydrofolate + NADP+ <=> Folate + NADPH + H+ (R02236, EC 1.5.1.3). Catalysed by dihydrofolate reductase: L1P09_23875.
  Thiamine => 5-(2-Hydroxyethyl)-4-methylthiazole + 4-Amino-5-hydroxymethyl-2-methylpyrimidine. Thiamine + H2O <=> 4-Amino-5-hydroxymethyl-2-methylpyrimidine + 5-(2-Hydroxyethyl)-4-methylthiazole + H+ (R02133, EC 3.5.99.2). Catalysed by thiaminase (transcriptional activator TenA): tenA (L1P09_13220), L1P09_13225.
  4-Amino-5-hydroxymethyl-2-methylpyrimidine => 4-Amino-2-methyl-5-(phosphooxymethyl)pyrimidine. ATP + 4-Amino-5-hydroxymethyl-2-methylpyrimidine <=> ADP + 4-Amino-2-methyl-5-(phosphooxymethyl)pyrimidine (R03471, EC 2.7.1.49). Catalysed by hydroxymethylpyrimidine/phosphomethylpyrimidine kinase: L1P09_22080.
  Enzyme N6-(dihydrolipoyl)lysine <=> Enzyme N6-(lipoyl)lysine. Enzyme N6-(dihydrolipoyl)lysine + NAD+ <=> Enzyme N6-(lipoyl)lysine + NADH + H+ (R07618, EC 1.8.1.4). Catalysed by dihydrolipoyl dehydrogenase: lpdA (L1P09_16525), lpdA (L1P09_17560), lpdA (L1P09_25085).
  Pyridoxal <=> Pyridoxal phosphate. ATP + Pyridoxal <=> ADP + Pyridoxal phosphate (R00174, EC 2.7.1.35). Catalysed by pyridoxine kinase: pdxY (L1P09_25035).
  L-Methionine => S-Adenosyl-L-methionine. Orthophosphate + Diphosphate + S-Adenosyl-L-methionine <=> ATP + L-Methionine + H2O (R00177, EC 2.5.1.6). Catalysed by S-adenosylmethionine synthetase: metK (L1P09_23000).
  Nicotinamide => Nicotinate. Nicotinamide + H2O <=> Nicotinate + Ammonia (R01268, EC 3.5.1.19). Catalysed by nicotinamidase/pyrazinamidase: L1P09_10610.
  Nicotinate => Nicotinate D-ribonucleotide. Nicotinate D-ribonucleotide + Diphosphate + ADP + Orthophosphate <=> Nicotinate + 5-Phospho-alpha-D-ribose 1-diphosphate + ATP + H2O + H+ (R01724, EC 6.3.4.21). Catalysed by nicotinate phosphoribosyltransferase: pncB (L1P09_10605), pncB (L1P09_22500).
  Cob(I)alamin => Cobamide coenzyme. ATP + Cob(I)alamin <=> Triphosphate + Cobamide coenzyme (R01492, EC 2.5.1.17). Catalysed by cob(I)alamin adenosyltransferase: L1P09_20555; cob(I)alamin adenosyltransferase: cobO.
  Pyridoxine <=> Pyridoxine phosphate. ATP + Pyridoxine <=> ADP + Pyridoxine phosphate (R01909, EC 2.7.1.35). Catalysed by pyridoxine kinase: pdxY.
  3-(4-Hydroxyphenyl)pyruvate => Homogentisate. 3-(4-Hydroxyphenyl)pyruvate + Oxygen <=> Homogentisate + CO2 (R02521, EC 1.13.11.27). Catalysed by 4-hydroxyphenylpyruvate dioxygenase: hppD (L1P09_10865).
  L-Cysteine => [Enzyme]-S-sulfanylcysteine. [Enzyme]-cysteine + L-Cysteine <=> [Enzyme]-S-sulfanylcysteine + L-Alanine (R07460, EC 2.8.1.7). Catalysed by cysteine desulfurase: L1P09_04050, L1P09_14875.
  Reduced FMN => Dimethylbenzimidazole. Reduced FMN + Oxygen <=> Dimethylbenzimidazole + D-Erythrose 4-phosphate + H2O (R09083, EC 1.13.11.79). Catalysed by 5,6-dimethylbenzimidazole synthase: bluB (L1P09_05635).
  7,8-Dihydrobiopterin => Tetrahydrobiopterin. Tetrahydrobiopterin + NADP+ <=> 7,8-Dihydrobiopterin + NADPH + H+ (R11765, EC 1.5.1.3). Catalysed by dihydrofolate reductase: L1P09_23875.
  THF-polyglutamate <=> THF-polyglutamate. ATP + THF-polyglutamate(n) + L-Glutamate <=> ADP + Orthophosphate + THF-polyglutamate(n+1) (R04241, EC 6.3.2.17). Catalysed by dihydrofolate synthase / folylpolyglutamate synthase: folC.

Name of this pathway: Biosynthesis of cofactors - Pseudomonas juntendi
KEGG pathway pju01240

Modules complete in this genome
  Riboflavin biosynthesis, plants and bacteria, GTP => riboflavin/FMN/FAD (M00125)
  Adenine ribonucleotide biosynthesis, IMP => ADP,ATP (M00049)
  Pyrimidine ribonucleotide biosynthesis, UMP => UDP/UTP,CDP/CTP (M00052)
  NAD biosynthesis, aspartate => quinolinate => NAD (M00115)
  Ubiquinone biosynthesis, prokaryotes, chorismate (+ polyprenyl-PP) => ubiquinol (M00117)
  Glutathione biosynthesis, glutamate => glutathione (M00118)
  Coenzyme A biosynthesis, pantothenate => CoA (M00120)
  Heme biosynthesis, plants and bacteria, glutamate => heme (M00121)
  Cobalamin biosynthesis, cobyrinate a,c-diamide => cobalamin (M00122)
  Biotin biosynthesis, pimeloyl-ACP/CoA => biotin (M00123)
  Pyridoxal phosphate biosynthesis, erythrose-4P => pyridoxal-P (M00124)
  Siroheme biosynthesis, glutamyl-tRNA => siroheme (M00846)
  Lipoic acid biosynthesis, plants and bacteria, octanoyl-ACP => dihydrolipoyl-E2/H (M00881)
  Molybdenum cofactor biosynthesis, GTP => molybdenum cofactor (M00880)
